Valine, leucine and isoleucine degradation in Achromobacter xylosoxidans
Subsystem of Achromobacter xylosoxidans PCF1_G1387 (cristalzucsd/Achromobacter_xylosoxidans), a genome-scale metabolic model of Achromobacter xylosoxidans. It holds 3 reactions and 7 genes.
The model file names no subsystems; reactions are grouped by the subsystem or pathway that their identifiers have in BiGG, VMH, KEGG or MetaCyc, so a group may be only a fragment of its pathway.

reaction | equation | compartment | EC | gene rule | PMID
MCCC: Methylcrotonoyl-CoA carboxylase | ATP + Bicarbonate + 3-Methylbut-2-enoyl-CoA => H+ + ADP + Phosphate + 3-Methylglutaconyl-CoA | cytoplasm | 6.4.1.4 | fig|222.276.peg.3881 and fig|222.276.peg.3880 | -
MGCH: Methylglutaconyl-CoA hydratase | H2O + 3-Methylglutaconyl-CoA <=> Hydroxymethylglutaryl CoA | cytoplasm | 4.2.1.18 | fig|222.276.peg.1763 or fig|222.276.peg.5241 | -
OIVD1r: 2-oxoisovalerate dehydrogenase (acylating; 4-methyl-2-oxopentaoate) | NAD+ + 4-Methyl-2-oxopentanoate + CoA <=> NADH + CO2 + Isovaleryl-CoA | cytoplasm | 1.2.1, 1.2.1.25 | fig|222.276.peg.1608 and fig|222.276.peg.1607 and fig|222.276.peg.1611 and fig|222.276.peg.1608 | -

Genes: fig|222.276.peg.3881, fig|222.276.peg.3880, fig|222.276.peg.1763, fig|222.276.peg.5241, fig|222.276.peg.1608, fig|222.276.peg.1607, fig|222.276.peg.1611